# Homologous recombination - Vibrio cholerae O49 1154-74
KEGG pathway vcx03440
Organism: Vibrio cholerae O49 1154-74 (Prokaryotes > Bacteria > other Gammaproteobacteria > Vibrio)
The steps and any description are KEGG's general ones. This genome's genes are matched to them by orthology.
Class: Genetic Information Processing > Replication and repair

Homologous recombination (HR) is essential for the accurate repair of DNA double-strand breaks (DSBs), potentially lethal lesions. HR takes place in the late S-G2 phase of the cell cycle and involves the generation of a single-stranded region of DNA, followed by strand invasion, formation of a Holliday junction, DNA synthesis using the intact strand as a template, branch migration and resolution. It is investigated that RecA/Rad51 family proteins play a central role. The breast cancer susceptibility protein Brca2 and the RecQ helicase BLM (Bloom syndrome mutated) are tumor suppressors that maintain genome integrity, at least in part, through HR.

Genes:
* recJ (VAA049_478): single-stranded-DNA-specific exonuclease RecJ [K07462; EC 3.1.-.-]
* ssb (VAA049_3279): single-stranded DNA-binding protein [K03111]
* recF (VAA049_3): DNA replication and repair RecF family protein [K03629]
* recO (VAA049_436): DNA repair protein RecO [K03584]
* recR (VAA049_2696): recombination protein RecR [K06187]
* recA (VAA049_3152): protein RecA [K03553]
* polA (VAA049_94): DNA polymerase I [K02335; EC 2.7.7.7]
* ruvA (VAA049_1028): Holliday junction DNA helicase RuvA [K03550]
* ruvB (VAA049_1029): Holliday junction DNA helicase RuvB [K03551; EC 5.6.2.4]
* ruvC (VAA049_1027): crossover junction endodeoxyribonuclease RuvC [K01159; EC 3.1.21.10]
* recG (VAA049_195): ATP-dependent DNA helicase RecG [K03655; EC 5.6.2.4]
* recB (VAA049_565): exodeoxyribonuclease V, beta subunit [K03582; EC 3.1.11.5]
* recC (VAA049_563): exodeoxyribonuclease V, gamma subunit [K03583; EC 3.1.11.5]
* recD (VAA049_566): exodeoxyribonuclease V, alpha subunit [K03581; EC 3.1.11.5]
* dnaE (VAA049_633): DNA polymerase III, alpha subunit [K02337; EC 2.7.7.7]
* dnaN (VAA049_2): DNA polymerase III, beta subunit [K02338; EC 2.7.7.7]
* dnaX (VAA049_2698): DNA polymerase III, subunit gamma and tau [K02343; EC 2.7.7.7]
* holA (VAA049_2791): DNA polymerase III, delta subunit [K02340; EC 2.7.7.7]
* holB (VAA049_864): DNA polymerase III, delta' subunit [K02341; EC 2.7.7.7]
* VAA049_1503: exonuclease family protein [K02342; EC 2.7.7.7]
* VAA049_3399: exonuclease family protein [K02342; EC 2.7.7.7]
* dnaQ (VAA049_644): DNA polymerase III, epsilon subunit [K02342; EC 2.7.7.7]
* VAA049_389: DNA polymerase III chi subunit, HolC family protein [K02339; EC 2.7.7.7]
* VAA049_3034: DNA polymerase III psi subunit [K02344; EC 2.7.7.7]
* priA (VAA049_225): primosomal protein N' [K04066; EC 5.6.2.4]
* VAA049_3318: single-strand binding family protein [K02686]
* VAA049_1016: primosomal replication priB and priC family protein [K04067]
